Cardiolipin Biosynthesis CL(a-13:0/a-15:0/a-13:0/i-15:0) (SMP0043994, PW044898)

Organism: Homo sapiens
Category: Disease

Summary
Cardiolipin (CL) is an important component of the inner mitochondrial membrane where it constitutes about 20% of the total lipid composition. It is essential for the optimal function of numerous enzymes that are involved in mitochondrial energy metabolism. (Wikipedia) Cardiolipin biosynthesis occurs mainly in the mitochondria, but there also exists an alternative synthesis route for CDP-diacylglycerol that takes place in the endoplasmic reticulum. This second route may supplement this pathway. All membrane-localized enzymes are coloured dark green in the image. First, dihydroxyacetone phosphate (or glycerone phosphate) from glycolysis is used by the cytosolic enzyme glycerol-3-phosphate dehydrogenase [NAD(+)] to synthesize sn-glycerol 3-phosphate. Second, the mitochondrial outer membrane enzyme glycerol-3-phosphate acyltransferase esterifies an acyl-group to the sn-1 position of sn-glycerol 3-phosphate to form 1-acyl-sn-glycerol 3-phosphate (lysophosphatidic acid or LPA). Third, the enzyme 1-acyl-sn-glycerol-3-phosphate acyltransferase converts LPA into phosphatidic acid (PA or 1,2-diacyl-sn-glycerol 3-phosphate) by esterifying an acyl-group to the sn-2 position of the glycerol backbone. PA is then transferred to the inner mitochondrial membrane to continue cardiolipin synthesis. Fourth, magnesium-dependent phosphatidate cytidylyltransferase catalyzes the conversion of PA into CDP-diacylglycerol. Fifth, CDP-diacylglycerol--glycerol-3-phosphate 3-phosphatidyltransferase synthesizes phosphatidylglycerophosphate (PGP). Sixth, phosphatidylglycerophosphatase and protein-tyrosine phosphatase dephosphorylates PGP to form phosphatidylglycerol (PG). Last, cardiolipin synthase catalyzes the synthesis of cardiolipin by transferring a phosphatidyl group from a second CDP-diacylglycerol to PG. It requires a divalent metal cation cofactor. Newly synthesized cardiolipins undergo remodeling, a process carried out by the enzyme tafazzin. A mutated tafazzin gene disrupts this post-synthetic remodeling and causes Barth syndrome (BTHS), an X-linked human disease (PMID: 16973164). BTHS patients seem to lack acyl specificity and consequently, many potential cardiolipin species can exist (PMID: 16226238).

Proteins
Phosphatidate cytidylyltransferase 2 (CDS2, O95674); Cardiolipin synthase (CRLS1, Q9UJA2); CDP-diacylglycerol--glycerol-3-phosphate 3-phosphatidyltransferase, mitochondrial (PGS1, Q32NB8); Glycerol-3-phosphate acyltransferase 1, mitochondrial (GPAM, Q9HCL2); Glycerol-3-phosphate dehydrogenase [NAD(+)], cytoplasmic (GPD1, P21695); Phosphatidylglycerophosphatase and protein-tyrosine phosphatase 1 (PTPMT1, Q8WUK0); 1-acyl-sn-glycerol-3-phosphate acyltransferase epsilon (AGPAT5, Q9NUQ2)

Metabolites
Anteisopentadecanoyl-CoA; Anteisotridecanoyl-CoA; CDP-DG(a-13:0/a-15:0); CDP-DG(a-13:0/i-15:0); CL(a-13:0/a-15:0/a-13:0/i-15:0); Coenzyme A; Cytidine monophosphate; Cytidine triphosphate; Dihydroxyacetone phosphate; Glycerol 3-phosphate; Hydrogen Ion; LPA(a-13:0/0:0); NAD; NADH; PA(a-13:0/a-15:0); PG(a-13:0/a-15:0); PGP(a-13:0/a-15:0); Phosphate; Pyrophosphate; Water

Reactions and transport
1. NADH + Dihydroxyacetone phosphate + Hydrogen Ion => NAD + Glycerol 3-phosphate; catalysed by Glycerol-3-phosphate dehydrogenase [NAD(+)], cytoplasmic (GPD1)
2. Anteisotridecanoyl-CoA + Glycerol 3-phosphate => Coenzyme A + LPA(a-13:0/0:0); catalysed by Glycerol-3-phosphate acyltransferase 1, mitochondrial (GPAM)
3. Anteisopentadecanoyl-CoA + LPA(a-13:0/0:0) => Coenzyme A + PA(a-13:0/a-15:0); catalysed by 1-acyl-sn-glycerol-3-phosphate acyltransferase epsilon (AGPAT5)
4. Cytidine triphosphate + PA(a-13:0/a-15:0) => CDP-DG(a-13:0/a-15:0) + Pyrophosphate; catalysed by Phosphatidate cytidylyltransferase 2 (CDS2); EC 2.7.7.41
5. CDP-DG(a-13:0/a-15:0) + Glycerol 3-phosphate => Cytidine monophosphate + PGP(a-13:0/a-15:0); catalysed by CDP-diacylglycerol--glycerol-3-phosphate 3-phosphatidyltransferase, mitochondrial (PGS1); EC 2.7.8.5
6. Water + PGP(a-13:0/a-15:0) => PG(a-13:0/a-15:0) + Phosphate; catalysed by Phosphatidylglycerophosphatase and protein-tyrosine phosphatase 1 (PTPMT1)
7. PG(a-13:0/a-15:0) + CDP-DG(a-13:0/i-15:0) => Cytidine monophosphate + CL(a-13:0/a-15:0/a-13:0/i-15:0); catalysed by Cardiolipin synthase (CRLS1)

Linked pathways
Glycolysis via Dihydroxyacetone phosphate

References
PMID 16678169, PMID 21173190, PMID 22409430, PMID 18238778, PMID 16460752, PMID 24549054, PMID 7772607, PMID 14702039, PMID 17974005